573.0 (lanl/friendlyNets): Benzoate degradation
Organism: Klebsiella pneumoniae
13 reactions and 21 genes.
The model file names no subsystems; reactions are grouped by the subsystem or pathway that their identifiers have in BiGG, VMH, KEGG or MetaCyc, so a group may be only a fragment of its pathway.

- NADP + (S)-3-Hydroxybutyryl-CoA <=> NADPH + Acetoacetyl-CoA + H+ in the cytosol. (S)-3-Hydroxybutanoyl-CoA:NADP+ oxidoreductase (EC 1.1.1.157), encoded by WP_004180252.1 or WP_004151579.1.
- O2 + 4-Hydroxybenzoate + NADPH + H+ => Protocatechuate + H2O + NADP in the cytosol. 4-hydroxybenzoate,NADPH:oxygen oxidoreductase (3-hydroxylating) (EC 1.14.13.2, 1.14.13.33), encoded by WP_004151384.1.
- O2 + Protocatechuate => 3-Carboxy-cis,cis-muconate + 2 H+ in the cytosol. Protocatechuate:oxygen 3,4-oxidoreductase (decyclizing) (EC 1.13.11.3), encoded by WP_004200107.1 or WP_002907552.1.
- 4-Carboxymuconolactone <=> H+ + 3-Carboxy-cis,cis-muconate in the cytosol. 2-Carboxy-2,5-dihydro-5-oxofuran-2-acetate lyase (decyclizing) (EC 5.5.1.2), encoded by WP_004151557.1.
- Parapyruvate <=> 2 Pyruvate in the cytosol. 4-hydroxy-4-methyl-2-oxoglutarate pyruvate-lyase (pyruvate-forming) (EC 4.1.3.17), encoded by WP_002923144.1.
- 4-Carboxy-4-hydroxy-2-oxoadipate <=> Pyruvate + Oxaloacetate in the cytosol. 4-carboxy-4-hydroxy-2-oxoadipate oxaloacetate-lyase (pyruvate-forming) (EC 4.1.3.17), encoded by WP_002923144.1.
- Catechol + O2 => 2 H+ + cis,cis-Muconate in the cytosol. Catechol:oxygen 1,2-oxidoreductase(decyclizing) (EC 1.13.11.1), encoded by WP_004175986.1.
- Formate + H+ + Oxopent-4-enoate <=> 2-Hydroxymuconic semialdehyde + H2O in the cytosol. 2-hydroxymuconate-semialdehyde formylhydrolase (EC 3.7.1.9), encoded by WP_004180015.1.
- NADH + O2 + H+ + Benzoate => cis-1,2-dihydroxybenzoate + NAD in the cytosol. benzoate 1,2-dioxygenase (EC 1.14.12.10), encoded by WP_004200052.1 or WP_004200054.1 or WP_004200050.1.
- 4-Carboxymuconolactone + H+ => CO2 + 3-oxoadipate-enol-lactone in the cytosol. 4-Carboxymuconolactone carboxy-lyase (EC 4.1.1.44), encoded by WP_004143067.1 or WP_002916291.1 or WP_002882947.1 or WP_002904619.1.
- H2O + 3-oxoadipate-enol-lactone => H+ + 3-Oxoadipate in the cytosol. 4-Carboxymethylbut-3-en-4-olide enol-lactonohydrolase (EC 3.1.1.24), encoded by WP_004151556.1.
- 3-Oxoadipate + 5 H+ + Succinyl-CoA <=> 3-Oxoadipyl-CoA + Succinate in the cytosol. Succinyl-CoA:3-oxoadipate CoA-transferase (EC 2.8.3.6), encoded by WP_002908192.1 or WP_004151559.1 or WP_002903522.1 or WP_004175762.1.
- NADPH + O2 + H+ + Benzoate => NADP + cis-1,2-dihydroxybenzoate in the cytosol. rxn03898 (EC 1.14.12.10), encoded by WP_004200052.1 or WP_004200054.1.